# Cardiolipin Biosynthesis CL(14:0/16:0/18:3(9Z,12Z,15Z)/20:0) (SMP0082872, PW083890)

Organism: Caenorhabditis elegans
Category: Metabolic

## Reactions and transport
1. NADH + Dihydroxyacetone phosphate + Hydrogen Ion => NAD + Glycerol 3-phosphate; catalysed by Glycerol-3-phosphate dehydrogenase [NAD(+)], cytoplasmic (gpdh-2)
2. Tetradecanoyl-CoA + Glycerol 3-phosphate => Coenzyme A + LPA(14:0/0:0); catalysed by Probable glycerol-3-phosphate acyltransferase, mitochondrial (acl-6)
3. Palmityl-CoA + LPA(14:0/0:0) => Coenzyme A + PA(14:0/16:0); catalysed by Putative 1-acyl-sn-glycerol-3-phosphate acyltransferase acl-1 (acl-1)
4. Transport: PA(14:0/16:0) [Mitochondrial Outer Membrane] => PA(14:0/16:0) [Mitochondrial Inner Membrane]
5. Cytidine triphosphate + PA(14:0/16:0) => CDP-DG(14:0/16:0) + Pyrophosphate; catalysed by Phosphatidate cytidylyltransferase (cdgs-1); EC 2.7.7.41
6. CDP-DG(14:0/16:0) + Glycerol 3-phosphate => PGP(14:0/16:0) + Cytidine monophosphate; catalysed by CDP-diacylglycerol--glycerol-3-phosphate 3-phosphatidyltransferase (pgs-1); EC 2.7.8.5
7. PGP(14:0/16:0) + Water => PG(14:0/16:0) + Phosphate; catalysed by Uncharacterized protein (F13D11.3)
8. CDP-DG(18:3(9Z,12Z,15Z)/20:0) + PG(14:0/16:0) => Cytidine monophosphate + CL(14:0/16:0/18:3(9Z,12Z,15Z)/20:0); catalysed by Probable cardiolipin synthase (CMP-forming) (crls-1)

## Linked pathways
Glycolysis via Dihydroxyacetone phosphate

## Proteins
Probable glycerol-3-phosphate dehydrogenase 2 (gpdh-2, P34517); Probable cardiolipin synthase (CMP-forming) (crls-1, O01916); Uncharacterized protein (F13D11.3, Q19388); CDP-diacylglycerol--glycerol-3-phosphate 3-phosphatidyltransferase (pgs-1, Q9BL79); Phosphatidate cytidylyltransferase (cdgs-1, P53439); Putative 1-acyl-sn-glycerol-3-phosphate acyltransferase acl-1 (acl-1, Q93841); Probable glycerol-3-phosphate acyltransferase, mitochondrial (acl-6, Q22949)

## Metabolites
CDP-DG(14:0/16:0); CDP-DG(18:3(9Z,12Z,15Z)/20:0); CL(14:0/16:0/18:3(9Z,12Z,15Z)/20:0); Coenzyme A; Cytidine monophosphate; Cytidine triphosphate; Dihydroxyacetone phosphate; Glycerol 3-phosphate; Hydrogen Ion; LPA(14:0/0:0); NAD; NADH; PA(14:0/16:0); PG(14:0/16:0); PGP(14:0/16:0); Palmityl-CoA; Phosphate; Pyrophosphate; Tetradecanoyl-CoA; Water

## Summary
Cardiolipin (CL) is an important component of the inner mitochondrial membrane where it constitutes about 20% of the total lipid composition. It is essential for the optimal function of numerous enzymes that are involved in mitochondrial energy metabolism (Wikipedia). Cardiolipin biosynthesis occurs mainly in the mitochondria, but there also exists an alternative synthesis route for CDP-diacylglycerol that takes place in the endoplasmic reticulum. This second route may supplement this pathway. All membrane-localized enzymes are coloured dark green in the image. First, dihydroxyacetone phosphate (or glycerone phosphate) from glycolysis is used by the cytosolic enzyme glycerol-3-phosphate dehydrogenase [NAD(+)] to synthesize sn-glycerol 3-phosphate. Second, the mitochondrial outer membrane enzyme glycerol-3-phosphate acyltransferase esterifies an acyl-group to the sn-1 position of sn-glycerol 3-phosphate to form 1-acyl-sn-glycerol 3-phosphate (lysophosphatidic acid or LPA). Third, the enzyme 1-acyl-sn-glycerol-3-phosphate acyltransferase converts LPA into phosphatidic acid (PA or 1,2-diacyl-sn-glycerol 3-phosphate) by esterifying an acyl-group to the sn-2 position of the glycerol backbone. PA is then transferred to the inner mitochondrial membrane to continue cardiolipin synthesis. Fourth, magnesium-dependent phosphatidate cytidylyltransferase catalyzes the conversion of PA into CDP-diacylglycerol. Fifth, CDP-diacylglycerol--glycerol-3-phosphate 3-phosphatidyltransferase synthesizes phosphatidylglycerophosphate (PGP). Sixth, phosphatidylglycerophosphatase and protein-tyrosine phosphatase dephosphorylates PGP to form phosphatidylglycerol (PG). Last, cardiolipin synthase catalyzes the synthesis of cardiolipin by transferring a phosphatidyl group from a second CDP-diacylglycerol to PG.

## References
PMID 22409430, PMID 28978773, PMID 26121959